One subsystem of 1075106.4 (emmamglass/ProbioticsAndWomensHealth), a genome-scale metabolic model of Bifidobacterium animalis subsp. lactis BLC1: 6 reactions and 1 gene.
The model file names no subsystems; reactions are grouped by the subsystem or pathway that their identifiers have in BiGG, VMH, KEGG or MetaCyc, so a group may be only a fragment of its pathway.
Identifiers like bla:BLA_0229 are KEGG genes, often of other species, which seem to stand in for this genome's matching genes.

1. 2-(2'-methylthio)ethylmalate hydroxymutase, EC 5.4.4.-
   2-(2'-Methylthio)ethylmalate <=> 3-(2'-Methylthio)ethylmalate  (cytosol)
   Genes: bla:BLA_0229

2. 2-(3'-methylthio)heptylmalate hydroxymutase, EC 5.4.4.-
   2-(7'-Methylthio)heptylmalate <=> 3-(7'-Methylthio)heptylmalate  (cytosol)
   Genes: bla:BLA_0229

3. 2-(3'-methylthio)butylmalate hydroxymutase, EC 5.4.4.-
   2-(4'-Methylthio)butylmalate <=> 3-(4'-Methylthio)butylmalate  (cytosol)
   Genes: bla:BLA_0229

4. 2-(3'-methylthio)pentylmalate hydroxymutase, EC 5.4.4.-
   2-(5'-Methylthio)pentylmalate <=> 3-(5'-Methylthio)pentylmalate  (cytosol)
   Genes: bla:BLA_0229

5. 2-(3'-methylthio)hexylmalate hydroxymutase, EC 5.4.4.-
   2-(6'-Methylthio)hexylmalate <=> 3-(6'-Methylthio)hexylmalate  (cytosol)
   Genes: bla:BLA_0229

6. 2-(3'-methylthio)propylmalate hydroxymutase, EC 5.4.4.-
   2-(3'-Methylthio)propylmalate <=> 3-(3'-Methylthio)propylmalate  (cytosol)
   Genes: bla:BLA_0229

Subsystem: Glucosinolate biosynthesis